A KEGG organism pathway
Organism: Paenibacillus sp. JNUCC32 (Prokaryotes > Bacteria > Bacilli > Paenibacillus)
The steps and any description are KEGG's general ones. This genome's genes are matched to them by orthology.
Only part of this genome's gene assignments is listed here. (part 2 of 4)

Reaction sequence 14 (genes listed for only part of it)
4. (2S,4S)-4-Hydroxy-2,3,4,5-tetrahydrodipicolinate <=> 2,3,4,5-Tetrahydrodipicolinate. Reaction R04198 or R04199.
5. 2,3,4,5-Tetrahydrodipicolinate <=> LL-2,6-Diaminoheptanedioate. Reaction R07613.
6. LL-2,6-Diaminoheptanedioate <=> meso-2,6-Diaminoheptanedioate (R02735, EC 5.1.1.7). Catalysed by diaminopimelate epimerase: JNUCC32_15645.
7. meso-2,6-Diaminoheptanedioate <=> L-Lysine. meso-2,6-Diaminoheptanedioate <=> L-Lysine + CO2 (R00451, EC 4.1.1.20). Catalysed by diaminopimelate decarboxylase: lysA (JNUCC32_14625).

Reaction sequence 15 (genes listed for only part of it)
1. L-Aspartate <=> 4-Phospho-L-aspartate. Reaction R00480.
2. 4-Phospho-L-aspartate <=> L-Aspartate 4-semialdehyde. Reaction R02291 (asd), as in step 2 of reaction sequence 14.
3. L-Aspartate 4-semialdehyde <=> L-2,4-Diaminobutanoate. L-Glutamate + L-Aspartate 4-semialdehyde <=> 2-Oxoglutarate + L-2,4-Diaminobutanoate (R06977, EC 2.6.1.76). Catalysed by diaminobutyrate-2-oxoglutarate transaminase: ectB (JNUCC32_28580).
4. L-2,4-Diaminobutanoate <=> N(gamma)-Acetyldiaminobutyrate. L-2,4-Diaminobutanoate + Acetyl-CoA <=> N(gamma)-Acetyldiaminobutyrate + CoA (R06978, EC 2.3.1.178). Catalysed by L-2,4-diaminobutyric acid acetyltransferase: ectA (JNUCC32_28575).
5. N(gamma)-Acetyldiaminobutyrate <=> Ectoine. N(gamma)-Acetyldiaminobutyrate <=> H2O + Ectoine (R06979, EC 4.2.1.108). Catalysed by L-ectoine synthase: JNUCC32_28585.

Reaction sequence 16
1. D-Ribulose 5-phosphate + Formaldehyde <=> D-arabino-Hex-3-ulose 6-phosphate (R05338, EC 4.1.2.43). Catalysed by 3-hexulose-6-phosphate synthase: hxlA (JNUCC32_06420).
2. D-arabino-Hex-3-ulose 6-phosphate <=> D-Fructose 6-phosphate (R05339, EC 5.3.1.27). Catalysed by 6-phospho-3-hexuloisomerase: hxlB (JNUCC32_06425).
3. D-Fructose 6-phosphate <=> D-Fructose 1,6-bisphosphate. Reaction R00756 (pfkA), as in step 3 of reaction sequence 8.
4. D-Fructose 1,6-bisphosphate <=> D-Glyceraldehyde 3-phosphate. Reaction R01068 (fba), as in step 4 of reaction sequence 8.

Reaction sequence 17 (genes listed for only part of it)
1. D-Glucose 1-phosphate <=> UDP-glucose. UTP + D-Glucose 1-phosphate <=> Diphosphate + UDP-glucose (R00289, EC 2.7.7.9). Catalysed by UTP--glucose-1-phosphate uridylyltransferase: galU (JNUCC32_27690), galU (JNUCC32_30290).
2. UDP-glucose <=> Amylose. Reaction R00292.
3. From the substrate of step 1: D-Glucose 1-phosphate <=> ADP-glucose. ATP + D-Glucose 1-phosphate <=> Diphosphate + ADP-glucose (R00948, EC 2.7.7.27). Catalysed by glucose-1-phosphate adenylyltransferase: JNUCC32_13030, glgD (JNUCC32_17995), JNUCC32_18000.
4. ADP-glucose <=> Amylose. ADP-glucose + Amylose <=> ADP + Amylose (R02421, EC 2.4.1.21). Catalysed by starch synthase: glgA (JNUCC32_13020).
5. Amylose <=> Starch (R02110, EC 2.4.1.18). Catalysed by 1,4-alpha-glucan branching enzyme: glgB (JNUCC32_13025).

Reaction sequence 18
1. Octanoyl-[acp] <=> [Lipoyl-carrier protein E2]-N6-octanoyl-L-lysine. Octanoyl-[acp] + Lipoyl-carrier protein E2 <=> [Lipoyl-carrier protein E2]-N6-octanoyl-L-lysine + Acyl-carrier protein (R12427, EC 2.3.1.181). Catalysed by lipoyl(octanoyl) transferase: lipB (JNUCC32_14720).
2. [Lipoyl-carrier protein E2]-N6-octanoyl-L-lysine <=> Enzyme N6-(dihydrolipoyl)lysine. [Lipoyl-carrier protein E2]-N6-octanoyl-L-lysine + [Fe-S] cluster scaffold protein carrying a [4Fe-4S]2+ cluster + 2 S-Adenosyl-L-methionine + 2 Reduced [2Fe-2S] ferredoxin + 8 H+ <=> Enzyme N6-(dihydrolipoyl)lysine + [Fe-S] cluster scaffold protein + 2 Hydrogen sulfide + 4 Fe2+ + 2 L-Methionine + 2 5'-Deoxyadenosine + 2 Oxidized [2Fe-2S] ferredoxin (R12423, EC 2.8.1.8). Catalysed by lipoyl synthase: lipA (JNUCC32_29500).
3. From the substrate of step 1: Octanoyl-[acp] <=> [Glycine cleavage system H]-N6-octanoyl-L-lysine. Octanoyl-[acp] + Glycine cleavage system H <=> [Glycine cleavage system H]-N6-octanoyl-L-lysine + Acyl-carrier protein (R12428, EC 2.3.1.181). Catalysed by lipoyl(octanoyl) transferase: lipB.
4. [Glycine cleavage system H]-N6-octanoyl-L-lysine <=> Dihydrolipoylprotein. [Glycine cleavage system H]-N6-octanoyl-L-lysine + [Fe-S] cluster scaffold protein carrying a [4Fe-4S]2+ cluster + 2 S-Adenosyl-L-methionine + 2 Reduced [2Fe-2S] ferredoxin + 8 H+ <=> Dihydrolipoylprotein + [Fe-S] cluster scaffold protein + 2 Hydrogen sulfide + 4 Fe2+ + 2 L-Methionine + 2 5'-Deoxyadenosine + 2 Oxidized [2Fe-2S] ferredoxin (R12424, EC 2.8.1.8). Catalysed by lipoyl synthase: lipA.

Reaction sequence 19
1. Nitrate <=> Nitrite. Nitrite + Acceptor + H2O <=> Nitrate + Reduced acceptor (R00798, EC 1.7.99.-). Catalysed by nitrate reductase / nitrite oxidoreductase, beta subunit: narH (JNUCC32_15450); nitrate reductase gamma subunit: narI (JNUCC32_15440).
2. Nitrite <=> Ammonia. Ammonia + 3 NAD+ + 2 H2O <=> Nitrite + 3 NADH + 3 H+ (R00787, EC 1.7.1.4). Catalysed by nitrite reductase [NAD(P)H] small subunit: nirD (JNUCC32_12165), nirD (JNUCC32_15065). Alternatively: Ammonia + 3 NADP+ + 2 H2O <=> Nitrite + 3 NADPH + 3 H+ (R00789, EC 1.7.1.4). Catalysed by nitrite reductase [NAD(P)H] small subunit: nirD.

Reaction sequence 20 (genes listed for only part of it)
1. 3-Methyl-2-oxobutanoic acid + Acetyl-CoA <=> alpha-Isopropylmalate. Reaction R01213.
2. alpha-Isopropylmalate => (2R,3S)-3-Isopropylmalate. alpha-Isopropylmalate <=> 2-Isopropylmaleate + H2O (R03968, EC 4.2.1.33). Catalysed by 3-isopropylmalate/(R)-2-methylmalate dehydratase large subunit: leuC (JNUCC32_14005); 3-isopropylmalate/(R)-2-methylmalate dehydratase small subunit: leuD (JNUCC32_14000). Then: (2R,3S)-3-Isopropylmalate <=> 2-Isopropylmaleate + H2O (R04001, EC 4.2.1.33). Catalysed by 3-isopropylmalate/(R)-2-methylmalate dehydratase large subunit: leuC; 3-isopropylmalate/(R)-2-methylmalate dehydratase small subunit: leuD.
3. (2R,3S)-3-Isopropylmalate <=> 4-Methyl-2-oxopentanoate. (2R,3S)-3-Isopropylmalate + NAD+ <=> (2S)-2-Isopropyl-3-oxosuccinate + NADH + H+ (R04426, EC 1.1.1.85). Catalysed by 3-isopropylmalate dehydrogenase: leuB (JNUCC32_00300). Then: 4-Methyl-2-oxopentanoate + CO2 <=> (2S)-2-Isopropyl-3-oxosuccinate (R01652). Non-enzymatic.

Reaction sequence 21 (genes listed for only part of it)
1. 5-(2-Hydroxyethyl)-4-methylthiazole <=> 4-Methyl-5-(2-phosphooxyethyl)thiazole. ATP + 5-(2-Hydroxyethyl)-4-methylthiazole <=> ADP + 4-Methyl-5-(2-phosphooxyethyl)thiazole (R04448, EC 2.7.1.50). Catalysed by hydroxyethylthiazole kinase: thiM (JNUCC32_19725).
2. New starting compound: 4-Amino-5-hydroxymethyl-2-methylpyrimidine <=> 4-Amino-2-methyl-5-(phosphooxymethyl)pyrimidine. ATP + 4-Amino-5-hydroxymethyl-2-methylpyrimidine <=> ADP + 4-Amino-2-methyl-5-(phosphooxymethyl)pyrimidine (R03471, EC 2.7.1.49). Catalysed by hydroxymethylpyrimidine/phosphomethylpyrimidine kinase: thiD (JNUCC32_19720).
3. 4-Amino-2-methyl-5-(phosphooxymethyl)pyrimidine <=> 4-Amino-5-hydroxymethyl-2-methylpyrimidine diphosphate. ATP + 4-Amino-2-methyl-5-(phosphooxymethyl)pyrimidine <=> ADP + 4-Amino-5-hydroxymethyl-2-methylpyrimidine diphosphate (R04509, EC 2.7.4.7). Catalysed by hydroxymethylpyrimidine/phosphomethylpyrimidine kinase: thiD.
4. 4-Amino-5-hydroxymethyl-2-methylpyrimidine diphosphate + 4-Methyl-5-(2-phosphooxyethyl)thiazole <=> Thiamin monophosphate. Reaction R03223.

Reaction sequence 22
1. L-Serine <=> O-Acetyl-L-serine. L-Serine + Acetyl-CoA <=> O-Acetyl-L-serine + CoA (R00586, EC 2.3.1.30). Catalysed by serine O-acetyltransferase: cysE (JNUCC32_27965).
2. O-Acetyl-L-serine + Hydrogen sulfide <=> L-Cysteine. O-Acetyl-L-serine + Hydrogen sulfide <=> L-Cysteine + Acetate (R00897, EC 2.5.1.47). Catalysed by cysteine synthase: cysK (JNUCC32_24775), cysK (JNUCC32_26600).

Reaction sequence 23 (genes listed for only part of it)
1. IMP <=> N6-(1,2-Dicarboxyethyl)-AMP. Reaction R01135.
2. N6-(1,2-Dicarboxyethyl)-AMP <=> AMP. N6-(1,2-Dicarboxyethyl)-AMP <=> Fumarate + AMP (R01083, EC 4.3.2.2). Catalysed by adenylosuccinate lyase: purB.
3. AMP => ADP. Reaction R00127 or R00333.
4. ADP <=> ATP. ATP + NDP <=> ADP + Nucleoside triphosphate (R00331, EC 2.7.4.6). Catalysed by nucleoside-diphosphate kinase: ndk.

Reaction sequence 24 (genes listed for only part of it)
1. D-Galactose <=> alpha-D-Galactose (R10619, EC 5.1.3.3). Catalysed by aldose 1-epimerase: JNUCC32_01955.
2. alpha-D-Galactose <=> alpha-D-Galactose 1-phosphate. ATP + alpha-D-Galactose <=> ADP + alpha-D-Galactose 1-phosphate (R01092, EC 2.7.1.6). Catalysed by galactokinase: JNUCC32_17275.
3. alpha-D-Galactose 1-phosphate + UDP-glucose <=> UDP-alpha-D-galactose + D-Glucose 1-phosphate. Reaction R00955.
4. UDP-alpha-D-galactose <=> UDP-glucose. Reaction R00291.

Reaction sequence 25 (genes listed for only part of it)
1. Phosphatidate <=> CDP-diacylglycerol. Reaction R01799.
2. CDP-diacylglycerol <=> Phosphatidylserine. CDP-diacylglycerol + L-Serine <=> CMP + Phosphatidylserine (R01800, EC 2.7.8.8). Catalysed by CDP-diacylglycerol---serine O-phosphatidyltransferase: pssA (JNUCC32_27935).
3. Phosphatidylserine <=> Phosphatidylethanolamine. Phosphatidylserine <=> Phosphatidylethanolamine + CO2 (R02055, EC 4.1.1.65). Catalysed by phosphatidylserine decarboxylase: psd (JNUCC32_29910).

Reaction sequence 26 (genes listed for only part of it)
1. D-Glucose 1-phosphate <=> dTDP-glucose. Reaction R02328.
2. dTDP-glucose <=> dTDP-4-oxo-6-deoxy-D-glucose. dTDP-glucose <=> dTDP-4-oxo-6-deoxy-D-glucose + H2O (R06513, EC 4.2.1.46). Catalysed by dTDP-glucose 4,6-dehydratase: rfbB (JNUCC32_18095), rfbB (JNUCC32_27755).
3. dTDP-4-oxo-6-deoxy-D-glucose <=> dTDP-4-dehydro-beta-L-rhamnose. Reaction R06514.
4. dTDP-4-dehydro-beta-L-rhamnose <=> dTDP-L-rhamnose. dTDP-L-rhamnose + NADP+ <=> dTDP-4-dehydro-beta-L-rhamnose + NADPH + H+ (R02777, EC 1.1.1.133). Catalysed by dTDP-4-dehydrorhamnose reductase: rfbD (JNUCC32_27760).

Reaction sequence 27 (genes listed for only part of it)
1. L-Ornithine <=> L-Glutamate 5-semialdehyde. Reaction R00667.
2. L-Glutamate 5-semialdehyde <=> (S)-1-Pyrroline-5-carboxylate. L-Glutamate 5-semialdehyde <=> (S)-1-Pyrroline-5-carboxylate + H2O (R03314). Non-enzymatic.
3. (S)-1-Pyrroline-5-carboxylate <=> L-Proline. L-Proline + NAD+ <=> (S)-1-Pyrroline-5-carboxylate + NADH + H+ (R01248, EC 1.5.1.2). Catalysed by pyrroline-5-carboxylate reductase: proC (JNUCC32_14040). Alternatively: L-Proline + NADP+ <=> (S)-1-Pyrroline-5-carboxylate + NADPH + H+ (R01251, EC 1.5.1.2). Catalysed by pyrroline-5-carboxylate reductase: proC.
4. L-Proline <=> (S)-1-Pyrroline-5-carboxylate. Reaction R01253.

Reaction sequence 28 (genes listed for only part of it)
1. L-Glutamate <=> L-Glutamyl-tRNA(Glu). tRNA(Glu) + L-Glutamate + ATP <=> L-Glutamyl-tRNA(Glu) + Diphosphate + AMP (R05578, EC 6.1.1.17). Catalysed by glutamyl-tRNA synthetase: gluQRS (JNUCC32_05635).
2. L-Glutamyl-tRNA(Glu) <=> (S)-4-Amino-5-oxopentanoate. Reaction R04109.
3. (S)-4-Amino-5-oxopentanoate <=> 5-Aminolevulinate. 5-Aminolevulinate <=> (S)-4-Amino-5-oxopentanoate (R02272, EC 5.4.3.8). Catalysed by glutamate-1-semialdehyde 2,1-aminomutase: JNUCC32_20880.
4. 5-Aminolevulinate <=> Porphobilinogen. 2 5-Aminolevulinate <=> Porphobilinogen + 2 H2O (R00036, EC 4.2.1.24). Catalysed by porphobilinogen synthase: hemB (JNUCC32_17820).
5. Porphobilinogen <=> Hydroxymethylbilane. 4 Porphobilinogen + H2O <=> Hydroxymethylbilane + 4 Ammonia (R00084, EC 2.5.1.61). Catalysed by hydroxymethylbilane synthase: hemC (JNUCC32_17830).
6. Hydroxymethylbilane <=> Uroporphyrinogen III. Hydroxymethylbilane <=> Uroporphyrinogen III + H2O (R03165, EC 4.2.1.75). Catalysed by uroporphyrinogen III methyltransferase / synthase: cobA (JNUCC32_17825).
7. Uroporphyrinogen III <=> Coproporphyrinogen III. Uroporphyrinogen III <=> Coproporphyrinogen III + 4 CO2 (R03197, EC 4.1.1.37). Catalysed by uroporphyrinogen decarboxylase: hemE (JNUCC32_02760).
8. Coproporphyrinogen III <=> Protoporphyrinogen IX. Reaction R03220 or R06895.
9. Protoporphyrinogen IX <=> Protoporphyrin. Reaction R03222 or R09489 or R12605.
10. Protoporphyrin <=> Heme. Reaction R00310.

Reaction sequence 29 (genes listed for only part of it)
1. Malonyl-[acyl-carrier protein] <=> Malonyl-[acp] methyl ester. Reaction R09543.
2. Malonyl-[acp] methyl ester <=> 3-Ketoglutaryl-[acp] methyl ester. Malonyl-[acp] methyl ester + Malonyl-[acyl-carrier protein] <=> 3-Ketoglutaryl-[acp] methyl ester + CO2 + Acyl-carrier protein (R10115, EC 2.3.1.179). Catalysed by 3-oxoacyl-[acyl-carrier-protein] synthase II: fabF.
3. 3-Ketoglutaryl-[acp] methyl ester <=> 3-Hydroxyglutaryl-[acp] methyl ester. 3-Ketoglutaryl-[acp] methyl ester + NADPH + H+ <=> 3-Hydroxyglutaryl-[acp] methyl ester + NADP+ (R10116, EC 1.1.1.100). Catalysed by 3-oxoacyl-[acyl-carrier protein] reductase: JNUCC32_01005, fabG.
4. 3-Hydroxyglutaryl-[acp] methyl ester <=> Enoylglutaryl-[acp] methyl ester. 3-Hydroxyglutaryl-[acp] methyl ester <=> Enoylglutaryl-[acp] methyl ester + H2O (R10117, EC 4.2.1.59). Catalysed by 3-hydroxyacyl-[acyl-carrier-protein] dehydratase: fabZ.
5. Enoylglutaryl-[acp] methyl ester <=> Glutaryl-[acp] methyl ester. Reaction R10118.
6. Glutaryl-[acp] methyl ester <=> 3-Ketopimeloyl-[acp] methyl ester. Glutaryl-[acp] methyl ester + Malonyl-[acyl-carrier protein] <=> 3-Ketopimeloyl-[acp] methyl ester + CO2 + Acyl-carrier protein (R10119, EC 2.3.1.179). Catalysed by 3-oxoacyl-[acyl-carrier-protein] synthase II: fabF.
7. 3-Ketopimeloyl-[acp] methyl ester <=> 3-Hydroxypimeloyl-[acp] methyl ester. 3-Ketopimeloyl-[acp] methyl ester + NADPH + H+ <=> 3-Hydroxypimeloyl-[acp] methyl ester + NADP+ (R10120, EC 1.1.1.100). Catalysed by 3-oxoacyl-[acyl-carrier protein] reductase: JNUCC32_01005, fabG.
8. 3-Hydroxypimeloyl-[acp] methyl ester <=> Enoylpimeloyl-[acp] methyl ester. 3-Hydroxypimeloyl-[acp] methyl ester <=> Enoylpimeloyl-[acp] methyl ester + H2O (R10121, EC 4.2.1.59). Catalysed by 3-hydroxyacyl-[acyl-carrier-protein] dehydratase: fabZ.
9. Enoylpimeloyl-[acp] methyl ester <=> Pimeloyl-[acyl-carrier protein] methyl ester. Reaction R10122.
10. Pimeloyl-[acyl-carrier protein] methyl ester <=> Pimeloyl-[acyl-carrier protein]. Reaction R09725.

Reaction sequence 30 (genes listed for only part of it)
1. beta-D-Glucose 6-phosphate <=> D-Glucono-1,5-lactone 6-phosphate. Reaction R02736 or R10907.
2. D-Glucono-1,5-lactone 6-phosphate <=> 6-Phospho-D-gluconate. Reaction R02035.
3. 6-Phospho-D-gluconate <=> D-Ribulose 5-phosphate. 6-Phospho-D-gluconate + NADP+ <=> D-Ribulose 5-phosphate + CO2 + NADPH + H+ (R01528, EC 1.1.1.44). Catalysed by 6-phosphogluconate dehydrogenase: gndA (JNUCC32_15830), gnd (JNUCC32_25120). Alternatively: 6-Phospho-D-gluconate + NAD+ <=> D-Ribulose 5-phosphate + CO2 + NADH + H+ (R10221, EC 1.1.1.343). Catalysed by 6-phosphogluconate dehydrogenase: gndA, gnd.
4. D-Ribulose 5-phosphate <=> D-Xylulose 5-phosphate. Reaction R01529.
5. From the product of step 3: D-Ribulose 5-phosphate <=> D-Ribose 5-phosphate. D-Ribose 5-phosphate <=> D-Ribulose 5-phosphate (R01056, EC 5.3.1.6). Catalysed by ribose 5-phosphate isomerase A: rpiA (JNUCC32_04590); ribose 5-phosphate isomerase B: rpiB (JNUCC32_27180).
6. D-Ribose 5-phosphate + D-Xylulose 5-phosphate <=> Sedoheptulose 7-phosphate + D-Glyceraldehyde 3-phosphate. Sedoheptulose 7-phosphate + D-Glyceraldehyde 3-phosphate <=> D-Ribose 5-phosphate + D-Xylulose 5-phosphate (R01641, EC 2.2.1.1). Catalysed by transketolase: tkt (JNUCC32_30935).
7. Sedoheptulose 7-phosphate + D-Glyceraldehyde 3-phosphate <=> D-Erythrose 4-phosphate + D-Fructose 6-phosphate. Reaction R08575.
8. D-Erythrose 4-phosphate + D-Xylulose 5-phosphate <=> D-Fructose 6-phosphate + D-Glyceraldehyde 3-phosphate. D-Fructose 6-phosphate + D-Glyceraldehyde 3-phosphate <=> D-Erythrose 4-phosphate + D-Xylulose 5-phosphate (R01067, EC 2.2.1.1). Catalysed by transketolase: tkt.
9. D-Fructose 6-phosphate <=> alpha-D-Glucose 6-phosphate. Reaction R13199.
10. alpha-D-Glucose 6-phosphate <=> beta-D-Glucose 6-phosphate. Reaction R02739.

Reaction sequence 31 (genes listed for only part of it)
1. Oxaloacetate + Propanoyl-CoA <=> 2-Methylcitrate. 2-Methylcitrate + CoA <=> Propanoyl-CoA + Oxaloacetate + H2O (R00931, EC 2.3.3.5). Catalysed by 2-methylcitrate synthase: citZ.
2. 2-Methylcitrate <=> 2-Methyl-trans-aconitate. Reaction R11263.
3. 2-Methyl-trans-aconitate <=> (Z)-But-2-ene-1,2,3-tricarboxylate. Reaction R11264.
4. (Z)-But-2-ene-1,2,3-tricarboxylate <=> (2S,3R)-3-Hydroxybutane-1,2,3-tricarboxylate. (2S,3R)-3-Hydroxybutane-1,2,3-tricarboxylate <=> (Z)-But-2-ene-1,2,3-tricarboxylate + H2O (R04425, EC 4.2.1.99). Catalysed by aconitate hydratase A / 2-methylisocitrate dehydratase: acnA.
5. (2S,3R)-3-Hydroxybutane-1,2,3-tricarboxylate <=> Succinate. Reaction R00409.
6. Succinate <=> Fumarate. Reaction R02164 (sdhA, sdhB, JNUCC32_29785), as in step 5 of reaction sequence 11.
7. Fumarate <=> (S)-Malate. Reaction R01082 (fumC), as in step 6 of reaction sequence 11.
8. (S)-Malate <=> Oxaloacetate. Reaction R00342 (mdh), as in step 7 of reaction sequence 11.

Reaction sequence 32 (genes listed for only part of it)
1. ADP <=> dADP. Reaction R02017.
2. dADP <=> dATP. ATP + dADP <=> ADP + dATP (R01137, EC 2.7.4.6). Catalysed by nucleoside-diphosphate kinase: ndk.
3. New starting compound: GDP <=> dGDP. Reaction R02019.
4. dGDP <=> dGTP. ATP + dGDP <=> ADP + dGTP (R01857, EC 2.7.4.6). Catalysed by nucleoside-diphosphate kinase: ndk.
5. New starting compound: CDP <=> dCDP. Reaction R02024.
6. dCDP <=> dCTP. ATP + dCDP <=> ADP + dCTP (R02326, EC 2.7.4.6). Catalysed by nucleoside-diphosphate kinase: ndk.
7. New starting compound: UDP <=> dUDP. Reaction R02018.
8. dUDP <=> dUTP. Reaction R02331 (ndk), as in step 2 of reaction sequence 12.

Reaction sequence 33 (genes listed for only part of it)
1. L-Aspartate <=> Iminoaspartate. L-Aspartate + Oxygen <=> Iminoaspartate + Hydrogen peroxide (R00481, EC 1.4.3.16). Catalysed by L-aspartate oxidase: nadB (JNUCC32_24800).
2. Iminoaspartate <=> Quinolinate. Quinolinate + 2 H2O + Orthophosphate <=> Iminoaspartate + Glycerone phosphate (R04292, EC 2.5.1.72). Catalysed by quinolinate synthase: nadA (JNUCC32_24805).
3. Quinolinate <=> Nicotinate D-ribonucleotide. Nicotinate D-ribonucleotide + Diphosphate + CO2 <=> Quinolinate + 5-Phospho-alpha-D-ribose 1-diphosphate (R03348, EC 2.4.2.19). Catalysed by nicotinate-nucleotide pyrophosphorylase (carboxylating): nadC (JNUCC32_24795).
4. Nicotinate D-ribonucleotide <=> Deamino-NAD+. Reaction R03005.
5. Deamino-NAD+ <=> NAD+. ATP + Deamino-NAD+ + Ammonia <=> AMP + Diphosphate + NAD+ (R00189, EC 6.3.1.5). Catalysed by NAD+ synthase: nadE (JNUCC32_21070).

Reaction sequence 34
1. Glycine + Lipoylprotein <=> [Protein]-S8-aminomethyldihydrolipoyllysine + CO2 (R03425, EC 1.4.4.2). Catalysed by glycine cleavage system P protein (glycine dehydrogenase) subunit 1: gcvPA (JNUCC32_07630).
2. [Protein]-S8-aminomethyldihydrolipoyllysine + Tetrahydrofolate <=> Dihydrolipoylprotein + 5,10-Methylenetetrahydrofolate + Ammonia (R04125, EC 2.1.2.10). Catalysed by glycine cleavage system T protein (aminomethyltransferase): gcvT (JNUCC32_07635).
3. Dihydrolipoylprotein <=> Lipoylprotein. Dihydrolipoylprotein + NAD+ <=> Lipoylprotein + NADH + H+ (R03815, EC 1.8.1.4). Catalysed by dihydrolipoyl dehydrogenase: lpdA.
4. From the substrate of step 2: Glycine + Tetrahydrofolate <=> Ammonia + 5,10-Methylenetetrahydrofolate. Glycine + Tetrahydrofolate + NAD+ <=> 5,10-Methylenetetrahydrofolate + Ammonia + CO2 + NADH + H+ (R01221, EC 1.4.1.27). Catalysed by glycine cleavage system P protein (glycine dehydrogenase) subunit 1: gcvPA; dihydrolipoyl dehydrogenase: lpdA; glycine cleavage system T protein (aminomethyltransferase): gcvT; glycine cleavage system H protein: gcvH (JNUCC32_07640).

Reaction sequence 35 (genes listed for only part of it)
1. Ammonia <=> L-Glutamine. ATP + L-Glutamate + Ammonia <=> ADP + Orthophosphate + L-Glutamine (R00253, EC 6.3.1.2). Catalysed by glutamine synthetase: glnA (JNUCC32_00565), glnA (JNUCC32_13580).
2. L-Glutamine <=> Carbamoyl phosphate. 2 ATP + L-Glutamine + HCO3- + H2O <=> 2 ADP + Orthophosphate + L-Glutamate + Carbamoyl phosphate (R00575, EC 6.3.5.5). Catalysed by carbamoyl-phosphate synthase large subunit: carB (JNUCC32_16145); carbamoyl-phosphate synthase small subunit: carA (JNUCC32_16150).
3. Carbamoyl phosphate <=> L-Citrulline. Carbamoyl phosphate + L-Ornithine <=> Orthophosphate + L-Citrulline (R01398, EC 2.1.3.3). Catalysed by ornithine carbamoyltransferase: argF (JNUCC32_27540).
4. L-Citrulline <=> N-(L-Arginino)succinate. Reaction R01954.
5. N-(L-Arginino)succinate <=> L-Arginine. N-(L-Arginino)succinate <=> Fumarate + L-Arginine (R01086, EC 4.3.2.1). Catalysed by argininosuccinate lyase: argH (JNUCC32_27550).
6. L-Arginine <=> CO2 + Ammonia. Reaction R13308.

Reaction sequence 36
1. Chorismate <=> Prephenate (R01715, EC 5.4.99.5). Catalysed by chorismate mutase: aroH (JNUCC32_14330).
2. Prephenate <=> Phenylpyruvate. Prephenate <=> Phenylpyruvate + H2O + CO2 (R01373, EC 4.2.1.51). Catalysed by prephenate dehydratase: pheA (JNUCC32_17660).
3. Phenylpyruvate <=> L-Phenylalanine. L-Phenylalanine + 2-Oxoglutarate <=> Phenylpyruvate + L-Glutamate (R00694, EC 2.6.1.9). Catalysed by histidinol-phosphate aminotransferase: JNUCC32_12260.

Reaction sequence 37
1. Dimethylallyl diphosphate + Isopentenyl diphosphate <=> Geranyl diphosphate. Dimethylallyl diphosphate + Isopentenyl diphosphate <=> Diphosphate + Geranyl diphosphate (R01658, EC 2.5.1.1). Catalysed by geranylgeranyl diphosphate synthase, type II: JNUCC32_14820.
2. Geranyl diphosphate + Isopentenyl diphosphate <=> trans,trans-Farnesyl diphosphate. Geranyl diphosphate + Isopentenyl diphosphate <=> Diphosphate + trans,trans-Farnesyl diphosphate (R02003, EC 2.5.1.10). Catalysed by geranylgeranyl diphosphate synthase, type II: JNUCC32_14820.
3. trans,trans-Farnesyl diphosphate + Isopentenyl diphosphate <=> Geranylgeranyl diphosphate. trans,trans-Farnesyl diphosphate + Isopentenyl diphosphate <=> Diphosphate + Geranylgeranyl diphosphate (R02061, EC 2.5.1.29). Catalysed by geranylgeranyl diphosphate synthase, type II: JNUCC32_14820.

Reaction sequence 38 (genes listed for only part of it)
1. L-Arginine <=> Agmatine. L-Arginine <=> Agmatine + CO2 (R00566, EC 4.1.1.19). Catalysed by arginine decarboxylase: JNUCC32_15845.
2. Agmatine <=> Putrescine. Agmatine + H2O <=> Putrescine + Urea (R01157, EC 3.5.3.11). Catalysed by agmatinase: speB (JNUCC32_24565).
3. New starting compound: S-Adenosyl-L-methionine <=> S-Adenosylmethioninamine. Reaction R00178.
4. S-Adenosylmethioninamine + Putrescine <=> Spermidine. S-Adenosylmethioninamine + Putrescine <=> 5'-Methylthioadenosine + Spermidine (R01920, EC 2.5.1.16). Catalysed by spermidine synthase: speE (JNUCC32_24570).

Reaction sequence 39 (genes listed for only part of it)
1. Pyruvate <=> (R)-2-Methylmalate. Reaction R07399.
2. (R)-2-Methylmalate <=> 2-Methylmaleate. (R)-2-Methylmalate <=> 2-Methylmaleate + H2O (R03896, EC 4.2.1.35). Catalysed by 3-isopropylmalate/(R)-2-methylmalate dehydratase large subunit: leuC; 3-isopropylmalate/(R)-2-methylmalate dehydratase small subunit: leuD.
3. 2-Methylmaleate <=> D-erythro-3-Methylmalate. 2-Methylmaleate + H2O <=> D-erythro-3-Methylmalate (R03898, EC 4.2.1.35). Catalysed by 3-isopropylmalate/(R)-2-methylmalate dehydratase large subunit: leuC; 3-isopropylmalate/(R)-2-methylmalate dehydratase small subunit: leuD.
4. D-erythro-3-Methylmalate <=> 2-Oxobutanoate. 2-Oxobutanoate + CO2 + NADH + H+ <=> D-erythro-3-Methylmalate + NAD+ (R00994, EC 1.1.1.85). Catalysed by 3-isopropylmalate dehydrogenase: leuB.

Reaction sequence 40 (genes listed for only part of it)
1. GTP <=> (8S)-3',8-Cyclo-7,8-dihydroguanosine 5'-triphosphate. GTP + S-Adenosyl-L-methionine + Reduced acceptor <=> (8S)-3',8-Cyclo-7,8-dihydroguanosine 5'-triphosphate + 5'-Deoxyadenosine + L-Methionine + Acceptor (R09394, EC 4.1.99.22). Catalysed by GTP 3',8-cyclase: moaA (JNUCC32_27085).
2. (8S)-3',8-Cyclo-7,8-dihydroguanosine 5'-triphosphate <=> Precursor Z. (8S)-3',8-Cyclo-7,8-dihydroguanosine 5'-triphosphate + H2O <=> Precursor Z + Diphosphate (R11372, EC 4.6.1.17). Catalysed by cyclic pyranopterin monophosphate synthase: moaC (JNUCC32_30470).
3. Precursor Z <=> Molybdopterin. Precursor Z + 2 Thiocarboxy-[sulfur-carrier protein] <=> Molybdopterin + 2 Sulfur-carrier protein (R09395, EC 2.8.1.12). Catalysed by molybdopterin synthase catalytic subunit: moaD (JNUCC32_01130).
4. Molybdopterin <=> Adenylated molybdopterin. Reaction R09726.
5. Adenylated molybdopterin <=> Molybdoenzyme molybdenum cofactor. Reaction R09735.

Further reactions
- (S)-3-Hydroxyhexadecanoyl-CoA <=> 3-Oxopalmitoyl-CoA. (S)-3-Hydroxyhexadecanoyl-CoA + NAD+ <=> 3-Oxopalmitoyl-CoA + NADH + H+ (R04737, EC 1.1.1.35). Catalysed by 3-hydroxyacyl-CoA dehydrogenase: JNUCC32_23755.
- (S)-3-Hydroxytetradecanoyl-CoA <=> 3-Oxotetradecanoyl-CoA. (S)-3-Hydroxytetradecanoyl-CoA + NAD+ <=> 3-Oxotetradecanoyl-CoA + NADH (R04739, EC 1.1.1.35). Catalysed by 3-hydroxyacyl-CoA dehydrogenase: JNUCC32_23755.
- (S)-3-Hydroxydodecanoyl-CoA <=> 3-Oxododecanoyl-CoA. (S)-3-Hydroxydodecanoyl-CoA + NAD+ <=> 3-Oxododecanoyl-CoA + NADH + H+ (R04741, EC 1.1.1.35). Catalysed by 3-hydroxyacyl-CoA dehydrogenase: JNUCC32_23755.
- (S)-Hydroxydecanoyl-CoA <=> 3-Oxodecanoyl-CoA. (S)-Hydroxydecanoyl-CoA + NAD+ <=> 3-Oxodecanoyl-CoA + NADH + H+ (R04743, EC 1.1.1.35). Catalysed by 3-hydroxyacyl-CoA dehydrogenase: JNUCC32_23755.
- (S)-3-Hydroxyoctanoyl-CoA <=> 3-Oxooctanoyl-CoA. (S)-3-Hydroxyoctanoyl-CoA + NAD+ <=> 3-Oxooctanoyl-CoA + NADH + H+ (R04745, EC 1.1.1.35). Catalysed by 3-hydroxyacyl-CoA dehydrogenase: JNUCC32_23755.
- (S)-Hydroxyhexanoyl-CoA <=> 3-Oxohexanoyl-CoA. (S)-Hydroxyhexanoyl-CoA + NAD+ <=> 3-Oxohexanoyl-CoA + NADH + H+ (R04748, EC 1.1.1.35). Catalysed by 3-hydroxyacyl-CoA dehydrogenase: JNUCC32_23755.
- (S)-3-Hydroxybutanoyl-CoA <=> Acetoacetyl-CoA. (S)-3-Hydroxybutanoyl-CoA + NAD+ <=> Acetoacetyl-CoA + NADH + H+ (R01975, EC 1.1.1.35). Catalysed by 3-hydroxyacyl-CoA dehydrogenase: JNUCC32_23755.
- Acetyl-CoA <=> Malonyl-CoA. ATP + Acetyl-CoA + HCO3- <=> ADP + Orthophosphate + Malonyl-CoA (R00742, EC 6.4.1.2). Catalysed by acetyl-CoA carboxylase, biotin carboxylase subunit: accC (JNUCC32_14860); acetyl-CoA carboxylase biotin carboxyl carrier protein: accB (JNUCC32_14865).
- Malonyl-CoA + Acyl-carrier protein <=> Malonyl-[acyl-carrier protein]. Malonyl-CoA + Acyl-carrier protein <=> CoA + Malonyl-[acyl-carrier protein] (R01626, EC 2.3.1.39). Catalysed by [acyl-carrier-protein] S-malonyltransferase: fabD (JNUCC32_04690).
- Catechol <=> 2-Hydroxymuconate semialdehyde. Catechol + Oxygen <=> 2-Hydroxymuconate semialdehyde (R00816, EC 1.13.11.2). Catalysed by catechol 2,3-dioxygenase: JNUCC32_00145.
- Acetaldehyde <=> Acetyl-CoA. Acetaldehyde + CoA + NAD+ <=> Acetyl-CoA + NADH + H+ (R00228, EC 1.2.1.10). Catalysed by acetaldehyde dehydrogenase / alcohol dehydrogenase: adhE (JNUCC32_15045).
- 4-Methylcatechol <=> 2-Hydroxy-5-methyl-cis,cis-muconic semialdehyde. 4-Methylcatechol + Oxygen <=> 2-Hydroxy-5-methyl-cis,cis-muconic semialdehyde (R05295, EC 1.13.11.2). Catalysed by catechol 2,3-dioxygenase: JNUCC32_00145.
- Phosphoenolpyruvate <=> Oxaloacetate. Orthophosphate + Oxaloacetate <=> H2O + Phosphoenolpyruvate + CO2 (R00345, EC 4.1.1.31). Catalysed by phosphoenolpyruvate carboxylase: ppc (JNUCC32_28385).
- 2-Oxoglutarate <=> L-Glutamate. L-Glutamate + NADP+ + H2O <=> 2-Oxoglutarate + Ammonia + NADPH + H+ (R00248, EC 1.4.1.13, 1.4.1.4). Catalysed by glutamate dehydrogenase (NADP+): gdhA (JNUCC32_00990); glutamate synthase (NADPH) large chain: gltB (JNUCC32_30230).
- D-Fructose 1,6-bisphosphate <=> D-Fructose 6-phosphate. D-Fructose 1,6-bisphosphate + H2O <=> D-Fructose 6-phosphate + Orthophosphate (R00762, EC 3.1.3.11). Catalysed by fructose-1,6-bisphosphatase II: glpX (JNUCC32_00680).
- D-Erythrose 4-phosphate + Glycerone phosphate <=> Sedoheptulose 1,7-bisphosphate. Sedoheptulose 1,7-bisphosphate <=> Glycerone phosphate + D-Erythrose 4-phosphate (R01829, EC 4.1.2.13). Catalysed by fructose-bisphosphate aldolase, class II: fba.
- 7,8-Dihydroneopterin <=> 6-(Hydroxymethyl)-7,8-dihydropterin. 7,8-Dihydroneopterin <=> Glycolaldehyde + 6-(Hydroxymethyl)-7,8-dihydropterin (R03504, EC 4.1.2.25). Catalysed by 7,8-dihydroneopterin aldolase/epimerase/oxygenase: folB (JNUCC32_24750).

This pathway is Metabolic pathways - Paenibacillus sp. JNUCC32.
KEGG pathway pajn01100
